One subsystem of 1249656.3 (emmamglass/PATHGENN), a genome-scale metabolic model of Ehrlichia chaffeensis str. Wakulla: 3 reactions and 5 genes.
The model file names no subsystems; reactions are grouped by the subsystem or pathway that their identifiers have in BiGG, VMH, KEGG or MetaCyc, so a group may be only a fragment of its pathway.
Identifiers like mym:A176_000558 are KEGG genes, often of other species, which seem to stand in for this genome's matching genes.

reaction | equation | compartment | EC | gene rule | PMID
Aminomethyltransferase | NAD + Glycine + Tetrahydrofolate <=> NADH + CO2 + NH3 + 5-10-Methylenetetrahydrofolate | cytosol | 1.4.4.2, 1.8.1.4, 2.1.2.10 | mym:A176_000558 or ech:ECH_0992 or ech:ECH_0509 | -
Nad+ Oxidoreductase | NAD + Formate => NADH + CO2 | cytosol | 1.17.1.9, 1.2.1.2 | hyl:LPB072_06730 | -
Phosphoglycolate Phosphatase, Glyoxysomal | 2-Phosphoglycolate + H2O => Phosphate + Glycolate | cytosol | 3.1.3.18 | ech:ECH_0332 | -

Subsystem: Glyoxylate and dicarboxylate metabolism